# Biosynthesis of secondary metabolites - Pseudomonas sp. NBB
KEGG pathway psnd01110
Organism: Pseudomonas sp. NBB (Prokaryotes > Bacteria > other Gammaproteobacteria > Pseudomonas)
The steps and any description are KEGG's general ones. This genome's genes are matched to them by orthology.
Only part of this genome's gene assignments is listed here.
Class: Pathway map

Histidine biosynthesis, PRPP => histidine (module M00026, complete in this genome):
(1) 5-Phospho-alpha-D-ribose 1-diphosphate <=> 1-(5-Phospho-D-ribosyl)-ATP. Reaction R01071.
(2) 1-(5-Phospho-D-ribosyl)-ATP <=> Phosphoribosyl-AMP. Reaction R04035.
(3) Phosphoribosyl-AMP <=> 5-(5-Phospho-D-ribosylaminoformimino)-1-(5-phosphoribosyl)-imidazole-4-carboxamide. Phosphoribosyl-AMP + H2O <=> 5-(5-Phospho-D-ribosylaminoformimino)-1-(5-phosphoribosyl)-imidazole-4-carboxamide (R04037, EC 3.5.4.19). Catalysed by phosphoribosyl-AMP cyclohydrolase: hisI (NY023_25450).
(4) 5-(5-Phospho-D-ribosylaminoformimino)-1-(5-phosphoribosyl)-imidazole-4-carboxamide <=> N-(5'-Phospho-D-1'-ribulosylformimino)-5-amino-1-(5''-phospho-D-ribosyl)-4-imidazolecarboxamide. Reaction R04640.
(5) N-(5'-Phospho-D-1'-ribulosylformimino)-5-amino-1-(5''-phospho-D-ribosyl)-4-imidazolecarboxamide <=> D-erythro-1-(Imidazol-4-yl)glycerol 3-phosphate. Reaction R04558.
(6) D-erythro-1-(Imidazol-4-yl)glycerol 3-phosphate <=> 3-(Imidazol-4-yl)-2-oxopropyl phosphate. Reaction R03457.
(7) 3-(Imidazol-4-yl)-2-oxopropyl phosphate <=> L-Histidinol phosphate. L-Histidinol phosphate + 2-Oxoglutarate <=> 3-(Imidazol-4-yl)-2-oxopropyl phosphate + L-Glutamate (R03243, EC 2.6.1.9). Catalysed by histidinol-phosphate aminotransferase: hisC (NY023_05100).
(8) L-Histidinol phosphate <=> L-Histidinol. L-Histidinol phosphate + H2O <=> L-Histidinol + Orthophosphate (R03013, EC 3.1.3.15). Catalysed by histidinol-phosphatase: hisN (NY023_14495).
(9) L-Histidinol <=> L-Histidinal. L-Histidinol + NAD+ <=> L-Histidinal + NADH + H+ (R03012, EC 1.1.1.23). Catalysed by histidinol dehydrogenase: hisD (NY023_05095).
(10) L-Histidinal <=> L-Histidine. L-Histidinal + H2O + NAD+ <=> L-Histidine + NADH + H+ (R01163, EC 1.1.1.23). Catalysed by histidinol dehydrogenase: hisD.

Glyoxylate cycle (module M00012, complete in this genome):
(1) Acetyl-CoA + Oxaloacetate <=> Citrate. Citrate + CoA <=> Acetyl-CoA + H2O + Oxaloacetate (R00351, EC 2.3.3.5). Catalysed by 2-methylcitrate synthase: prpC (NY023_10030), prpC (NY023_12500).
(2) Citrate <=> cis-Aconitate. Citrate <=> cis-Aconitate + H2O (R01325, EC 4.2.1.3). Catalysed by aconitate hydratase 2 / 2-methylisocitrate dehydratase: acnB (NY023_10050), acnB (NY023_12510).
(3) cis-Aconitate <=> Isocitrate. Isocitrate <=> cis-Aconitate + H2O (R01900, EC 4.2.1.3). Catalysed by aconitate hydratase 2 / 2-methylisocitrate dehydratase: acnB.
(4) Isocitrate <=> Glyoxylate. Isocitrate <=> Succinate + Glyoxylate (R00479, EC 4.1.3.1). Catalysed by isocitrate/methylisocitrate lyase: aceA (NY023_18465).
(5) Acetyl-CoA + Glyoxylate => (S)-Malate. Reaction R00472 or R00473 then R10612.
(6) (S)-Malate <=> Oxaloacetate. Reaction R00342.

Heme biosynthesis, plants and bacteria, glutamate => heme (module M00121, partly present):
(1) L-Glutamate <=> L-Glutamyl-tRNA(Glu). tRNA(Glu) + L-Glutamate + ATP <=> L-Glutamyl-tRNA(Glu) + Diphosphate + AMP (R05578, EC 6.1.1.17). Catalysed by glutamyl-tRNA synthetase: gltX (NY023_08130).
(2) L-Glutamyl-tRNA(Glu) <=> (S)-4-Amino-5-oxopentanoate. L-Glutamyl-tRNA(Glu) + NADPH + H+ <=> (S)-4-Amino-5-oxopentanoate + tRNA(Glu) + NADP+ (R04109, EC 1.2.1.70). Catalysed by glutamyl-tRNA reductase: hemA (NY023_04065).
(3) (S)-4-Amino-5-oxopentanoate <=> 5-Aminolevulinate. Reaction R02272.
(4) 5-Aminolevulinate <=> Porphobilinogen. 2 5-Aminolevulinate <=> Porphobilinogen + 2 H2O (R00036, EC 4.2.1.24). Catalysed by porphobilinogen synthase: hemB (NY023_15710).
(5) Porphobilinogen <=> Hydroxymethylbilane. 4 Porphobilinogen + H2O <=> Hydroxymethylbilane + 4 Ammonia (R00084, EC 2.5.1.61). Catalysed by hydroxymethylbilane synthase: hemC (NY023_00805).
(6) Hydroxymethylbilane <=> Uroporphyrinogen III. Reaction R03165.
(7) Uroporphyrinogen III <=> Coproporphyrinogen III. Uroporphyrinogen III <=> Coproporphyrinogen III + 4 CO2 (R03197, EC 4.1.1.37). Catalysed by uroporphyrinogen decarboxylase: hemE (NY023_25760).
(8) Coproporphyrinogen III <=> Protoporphyrinogen IX. Coproporphyrinogen III + Oxygen <=> Protoporphyrinogen IX + 2 CO2 + 2 H2O (R03220, EC 1.3.3.3). Catalysed by coproporphyrinogen III oxidase: hemF (NY023_00140). Alternatively: Coproporphyrinogen III + 2 S-Adenosyl-L-methionine <=> Protoporphyrinogen IX + 2 CO2 + 2 L-Methionine + 2 5'-Deoxyadenosine (R06895, EC 1.3.98.3). Catalysed by oxygen-independent coproporphyrinogen III oxidase: hemN (NY023_19175).
(9) Protoporphyrinogen IX => Protoporphyrin. Reaction R03222 or R09489 or R12605.
(10) Protoporphyrin <=> Heme. Reaction R00310.

Siroheme biosynthesis, glutamyl-tRNA => siroheme (module M00846, partly present):
(1) L-Glutamyl-tRNA(Glu) <=> (S)-4-Amino-5-oxopentanoate. Reaction R04109 (hemA), as in step 2 of module M00121.
(2) (S)-4-Amino-5-oxopentanoate <=> 5-Aminolevulinate. Reaction R02272.
(3) 5-Aminolevulinate <=> Porphobilinogen. Reaction R00036 (hemB), as in step 4 of module M00121.
(4) Porphobilinogen <=> Hydroxymethylbilane. Reaction R00084 (hemC), as in step 5 of module M00121.
(5) Hydroxymethylbilane <=> Uroporphyrinogen III. Reaction R03165.
(6) Uroporphyrinogen III <=> Precorrin 2. 2 S-Adenosyl-L-methionine + Uroporphyrinogen III <=> 2 S-Adenosyl-L-homocysteine + Precorrin 2 (R03194, EC 2.1.1.107). Catalysed by uroporphyrin-III C-methyltransferase / precorrin-2 dehydrogenase / sirohydrochlorin ferrochelatase: cysG (NY023_17940); uroporphyrin-III C-methyltransferase: cobA (NY023_08640).
(7) Precorrin 2 <=> Sirohydrochlorin. Precorrin 2 + NAD+ <=> Sirohydrochlorin + NADH + H+ (R03947, EC 1.3.1.76). Catalysed by uroporphyrin-III C-methyltransferase / precorrin-2 dehydrogenase / sirohydrochlorin ferrochelatase: cysG.
(8) Sirohydrochlorin <=> Siroheme. Siroheme + 2 H+ <=> Fe2+ + Sirohydrochlorin (R02864, EC 4.99.1.4). Catalysed by uroporphyrin-III C-methyltransferase / precorrin-2 dehydrogenase / sirohydrochlorin ferrochelatase: cysG.

C10-C20 isoprenoid biosynthesis, bacteria (module M00364, partly present):
(1) Dimethylallyl diphosphate + Isopentenyl diphosphate <=> Geranyl diphosphate. Dimethylallyl diphosphate + Isopentenyl diphosphate <=> Diphosphate + Geranyl diphosphate (R01658, EC 2.5.1.1). Catalysed by geranylgeranyl diphosphate synthase, type II: ispA (NY023_02685).
(2) Geranyl diphosphate + Isopentenyl diphosphate <=> trans,trans-Farnesyl diphosphate. Geranyl diphosphate + Isopentenyl diphosphate <=> Diphosphate + trans,trans-Farnesyl diphosphate (R02003, EC 2.5.1.10). Catalysed by geranylgeranyl diphosphate synthase, type II: ispA.
(3) trans,trans-Farnesyl diphosphate + Isopentenyl diphosphate <=> Geranylgeranyl diphosphate. trans,trans-Farnesyl diphosphate + Isopentenyl diphosphate <=> Diphosphate + Geranylgeranyl diphosphate (R02061, EC 2.5.1.29). Catalysed by geranylgeranyl diphosphate synthase, type II: ispA.

Further reactions:
* 3-Oxo-OPC8-CoA <=> OPC6-CoA. OPC6-CoA + Acetyl-CoA <=> CoA + 3-Oxo-OPC8-CoA (R07891, EC 2.3.1.16). Catalysed by acetyl-CoA acyltransferase: fadA (NY023_08885).
* 3-Oxo-OPC6-CoA <=> OPC4-CoA. OPC4-CoA + Acetyl-CoA <=> CoA + 3-Oxo-OPC6-CoA (R07895, EC 2.3.1.16). Catalysed by acetyl-CoA acyltransferase: fadA.
* 3-Oxo-OPC4-CoA <=> (+)-7-Isojasmonic acid CoA. (+)-7-Isojasmonic acid CoA + Acetyl-CoA <=> CoA + 3-Oxo-OPC4-CoA (R07899, EC 2.3.1.16). Catalysed by acetyl-CoA acyltransferase: fadA.
* Acetyl-CoA <=> Acetoacetyl-CoA. 2 Acetyl-CoA <=> CoA + Acetoacetyl-CoA (R00238, EC 2.3.1.16). Catalysed by acetyl-CoA acyltransferase: fadA.
* trans-Anhydromevalonate 5-phosphate <=> Isopentenyl phosphate. trans-Anhydromevalonate 5-phosphate <=> Isopentenyl phosphate + CO2 (R12895, EC 4.1.1.126). Catalysed by flavin prenyltransferase: ubiX (NY023_02790).
* Pyruvate <=> (S)-2-Acetolactate. (S)-2-Acetolactate + CO2 <=> 2 Pyruvate (R00226, EC 2.2.1.6). Catalysed by acetolactate synthase I/III small subunit: ilvN (NY023_23725).
* 2-Oxobutanoate <=> (S)-2-Aceto-2-hydroxybutanoate. Pyruvate + 2-Oxobutanoate <=> (S)-2-Aceto-2-hydroxybutanoate + CO2 (R08648, EC 2.2.1.6). Catalysed by acetolactate synthase I/III small subunit: ilvN.
* Glycolate + Oxygen <=> Glyoxylate + Hydrogen peroxide (R00475, EC 1.1.3.15). Catalysed by glycolate dehydrogenase FAD-linked subunit: glcD (NY023_16815), glcD (NY023_17705); glycolate dehydrogenase FAD-binding subunit: glcE (NY023_16820).
* Glycine <=> Ammonia. Glycine + Tetrahydrofolate + NAD+ <=> 5,10-Methylenetetrahydrofolate + Ammonia + CO2 + NADH + H+ (R01221, EC 1.4.1.27). Catalysed by dihydrolipoyl dehydrogenase: lpdA (NY023_18835), lpdA (NY023_19990), lpdA (NY023_27260); glycine cleavage system T protein (aminomethyltransferase): gcvT (NY023_05195), gcvT (NY023_26410).
* GTP <=> 2,5-Diamino-6-(5-phospho-D-ribosylamino)pyrimidin-4(3H)-one. GTP + 4 H2O <=> Formate + 2,5-Diamino-6-(5-phospho-D-ribosylamino)pyrimidin-4(3H)-one + 2 Orthophosphate (R00425, EC 3.5.4.25). Catalysed by GTP cyclohydrolase II: ribA (NY023_02665); 3,4-dihydroxy 2-butanone 4-phosphate synthase / GTP cyclohydrolase II: ribBA (NY023_02635), ribBA (NY023_12455), ribBA (NY023_17115).
* D-Ribulose 5-phosphate <=> L-3,4-Dihydroxybutan-2-one 4-phosphate. D-Ribulose 5-phosphate <=> L-3,4-Dihydroxybutan-2-one 4-phosphate + Formate (R07281, EC 4.1.99.12). Catalysed by 3,4-dihydroxy 2-butanone 4-phosphate synthase / GTP cyclohydrolase II: ribBA.
* 5-Amino-6-(1-D-ribitylamino)uracil + L-3,4-Dihydroxybutan-2-one 4-phosphate <=> 6,7-Dimethyl-8-(D-ribityl)lumazine. 5-Amino-6-(1-D-ribitylamino)uracil + L-3,4-Dihydroxybutan-2-one 4-phosphate <=> 6,7-Dimethyl-8-(D-ribityl)lumazine + 2 H2O + Orthophosphate (R04457, EC 2.5.1.78). Catalysed by 6,7-dimethyl-8-ribityllumazine synthase: ribE (NY023_02640).
* 4-Hydroxy-3-polyprenylbenzoate <=> 2-Polyprenylphenol. 2-Polyprenylphenol + CO2 <=> 4-Hydroxy-3-polyprenylbenzoate (R04985, EC 4.1.1.98). Catalysed by flavin prenyltransferase: ubiX.
* 2-Polyprenyl-6-hydroxyphenol <=> 2-Polyprenyl-6-methoxyphenol. 2-Polyprenyl-6-hydroxyphenol + S-Adenosyl-L-methionine <=> 2-Polyprenyl-6-methoxyphenol + S-Adenosyl-L-homocysteine (R08769, EC 2.1.1.222). Catalysed by 2-polyprenyl-6-hydroxyphenyl methylase / 3-demethylubiquinone-9 3-methyltransferase: ubiG (NY023_07270).
* 2-Polyprenyl-6-methoxyphenol <=> 2-Methoxy-6-all-trans-polyprenyl-1,4-benzoquinol. 2-Polyprenyl-6-methoxyphenol + Oxygen <=> 2-Methoxy-6-all-trans-polyprenyl-1,4-benzoquinol + H2O (R12658, EC 1.14.13.-). Catalysed by 2-octaprenyl-6-methoxyphenol hydroxylase: ubiH (NY023_26435).
* 3-Demethylubiquinol <=> Ubiquinol. S-Adenosyl-L-methionine + 3-Demethylubiquinol <=> S-Adenosyl-L-homocysteine + Ubiquinol (R12657, EC 2.1.1.64). Catalysed by 2-polyprenyl-6-hydroxyphenyl methylase / 3-demethylubiquinone-9 3-methyltransferase: ubiG.
* 1-Deoxy-D-xylulose 5-phosphate <=> 2-C-Methyl-D-erythritol 4-phosphate. 2-C-Methyl-D-erythritol 4-phosphate + NADP+ <=> 1-Deoxy-D-xylulose 5-phosphate + NADPH + H+ (R05688, EC 1.1.1.267). Catalysed by 1-deoxy-D-xylulose-5-phosphate reductoisomerase: ispC (NY023_06125).
* 2-C-Methyl-D-erythritol 2,4-cyclodiphosphate <=> 1-Hydroxy-2-methyl-2-butenyl 4-diphosphate. 2-C-Methyl-D-erythritol 2,4-cyclodiphosphate + 2 Reduced ferredoxin <=> 1-Hydroxy-2-methyl-2-butenyl 4-diphosphate + H2O + 2 Oxidized ferredoxin (R08689, EC 1.17.7.1). Catalysed by (E)-4-hydroxy-3-methylbut-2-enyl-diphosphate synthase: ispG (NY023_04720).
* 2-C-Methyl-D-erythritol 2,4-cyclodiphosphate <=> 1-Hydroxy-2-methyl-2-butenyl 4-diphosphate. 1-Hydroxy-2-methyl-2-butenyl 4-diphosphate + H2O + Oxidized flavodoxin <=> 2-C-Methyl-D-erythritol 2,4-cyclodiphosphate + Reduced flavodoxin (R10859, EC 1.17.7.3). Catalysed by (E)-4-hydroxy-3-methylbut-2-enyl-diphosphate synthase: ispG.
* Anthraniloyl-CoA <=> 2-Methylquinolin-4-ol. Anthraniloyl-CoA + 2 Malonyl-CoA <=> 2-Methylquinolin-4-ol + 3 CO2 + 3 CoA (R12049, EC 2.3.1.-). Catalysed by acyl carrier protein: acpP (NY023_08040).
* L-Methionine <=> S-Adenosyl-L-methionine. Orthophosphate + Diphosphate + S-Adenosyl-L-methionine <=> ATP + L-Methionine + H2O (R00177, EC 2.5.1.6). Catalysed by S-adenosylmethionine synthetase: metK (NY023_25220).
* 4-Phospho-L-aspartate <=> L-Aspartate 4-semialdehyde. L-Aspartate 4-semialdehyde + Orthophosphate + NADP+ <=> 4-Phospho-L-aspartate + NADPH + H+ (R02291, EC 1.2.1.11). Catalysed by aspartate-semialdehyde dehydrogenase: asd (NY023_08225).
* (2S,4S)-4-Hydroxy-2,3,4,5-tetrahydrodipicolinate <=> 2,3,4,5-Tetrahydrodipicolinate. 2,3,4,5-Tetrahydrodipicolinate + NAD+ + H2O <=> (2S,4S)-4-Hydroxy-2,3,4,5-tetrahydrodipicolinate + NADH + H+ (R04198, EC 1.17.1.8). Catalysed by 4-hydroxy-tetrahydrodipicolinate reductase: dapB (NY023_23980).
* (2S,4S)-4-Hydroxy-2,3,4,5-tetrahydrodipicolinate <=> 2,3,4,5-Tetrahydrodipicolinate. 2,3,4,5-Tetrahydrodipicolinate + NADP+ + H2O <=> (2S,4S)-4-Hydroxy-2,3,4,5-tetrahydrodipicolinate + NADPH + H+ (R04199, EC 1.17.1.8). Catalysed by 4-hydroxy-tetrahydrodipicolinate reductase: dapB.
* LL-2,6-Diaminoheptanedioate <=> meso-2,6-Diaminoheptanedioate (R02735, EC 5.1.1.7). Catalysed by diaminopimelate epimerase: dapF (NY023_26590).
* 2-Dehydro-3-deoxy-D-arabino-heptonate 7-phosphate <=> 3-Dehydroquinate. 2-Dehydro-3-deoxy-D-arabino-heptonate 7-phosphate <=> 3-Dehydroquinate + Orthophosphate (R03083, EC 4.2.3.4). Catalysed by 3-dehydroquinate synthase: aroB (NY023_25780).
* 3-Dehydroquinate <=> 3-Dehydroshikimate. 3-Dehydroquinate <=> 3-Dehydroshikimate + H2O (R03084, EC 4.2.1.10). Catalysed by 3-dehydroquinate dehydratase II: aroQ (NY023_02850), aroQ (NY023_10410).
* ADP-glucose <=> Amylose. ADP-glucose + Amylose <=> ADP + Amylose (R02421, EC 2.4.1.21). Catalysed by starch synthase: glgA (NY023_18170).
* 1-alpha-D-[(1->4)-alpha-D-Glucosyl](n-1)-alpha-D-glucopyranoside <=> alpha,alpha-Trehalose. 1-alpha-D-[(1->4)-alpha-D-Glucosyl](n-1)-alpha-D-glucopyranoside + H2O <=> alpha,alpha-Trehalose + Maltodextrin (R11256, EC 3.2.1.141). Catalysed by maltooligosyltrehalose trehalohydrolase: treZ (NY023_18175).
* L-Glutamine <=> Carbamoyl phosphate. 2 ATP + L-Glutamine + HCO3- + H2O <=> 2 ADP + Orthophosphate + L-Glutamate + Carbamoyl phosphate (R00575, EC 6.3.5.5). Catalysed by carbamoyl-phosphate synthase large subunit: carB (NY023_23970); carbamoyl-phosphate synthase small subunit: carA (NY023_23975).
* N-(L-Arginino)succinate <=> L-Arginine. N-(L-Arginino)succinate <=> Fumarate + L-Arginine (R01086, EC 4.3.2.1). Catalysed by argininosuccinate lyase: argH (NY023_00795).
* Chorismate <=> Anthranilate. Chorismate + Ammonia <=> Anthranilate + Pyruvate + H2O (R00985, EC 4.1.3.27). Catalysed by anthranilate synthase component I: trpE (NY023_02100).
* Chorismate <=> Anthranilate. Chorismate + L-Glutamine <=> Anthranilate + Pyruvate + L-Glutamate (R00986, EC 4.1.3.27). Catalysed by anthranilate synthase component I: trpE.
* (R)-Pantoate + beta-Alanine <=> Pantothenate. ATP + (R)-Pantoate + beta-Alanine <=> AMP + Diphosphate + Pantothenate (R02473, EC 6.3.2.1). Catalysed by pantoate--beta-alanine ligase: panC (NY023_23835).
* dTDP-glucose <=> dTDP-4-oxo-6-deoxy-D-glucose. dTDP-glucose <=> dTDP-4-oxo-6-deoxy-D-glucose + H2O (R06513, EC 4.2.1.46). Catalysed by dTDP-glucose 4,6-dehydratase: rfbB (NY023_07365).
* Chorismate <=> Prephenate (R01715, EC 5.4.99.5). Catalysed by chorismate mutase / prephenate dehydratase: pheA (NY023_07290).
* Prephenate <=> Phenylpyruvate. Prephenate <=> Phenylpyruvate + H2O + CO2 (R01373, EC 4.2.1.51). Catalysed by chorismate mutase / prephenate dehydratase: pheA.
* Phenylpyruvate <=> L-Phenylalanine. L-Phenylalanine + 2-Oxoglutarate <=> Phenylpyruvate + L-Glutamate (R00694, EC 2.6.1.9). Catalysed by histidinol-phosphate aminotransferase: hisC.
* alpha-Isopropylmalate <=> 2-Isopropylmaleate. alpha-Isopropylmalate <=> 2-Isopropylmaleate + H2O (R03968, EC 4.2.1.33). Catalysed by 3-isopropylmalate/(R)-2-methylmalate dehydratase small subunit: leuD (NY023_08210).
* (2R,3S)-3-Isopropylmalate <=> 2-Isopropylmaleate. (2R,3S)-3-Isopropylmalate <=> 2-Isopropylmaleate + H2O (R04001, EC 4.2.1.33). Catalysed by 3-isopropylmalate/(R)-2-methylmalate dehydratase small subunit: leuD.
* (2R,3S)-3-Isopropylmalate <=> (2S)-2-Isopropyl-3-oxosuccinate. (2R,3S)-3-Isopropylmalate + NAD+ <=> (2S)-2-Isopropyl-3-oxosuccinate + NADH + H+ (R04426, EC 1.1.1.85). Catalysed by 3-isopropylmalate dehydrogenase: leuB (NY023_08220).
* L-Arogenate <=> L-Phenylalanine. L-Arogenate <=> L-Phenylalanine + H2O + CO2 (R00691, EC 4.2.1.51). Catalysed by chorismate mutase / prephenate dehydratase: pheA.
* O-Acetyl-L-serine + Hydrogen sulfide <=> L-Cysteine. O-Acetyl-L-serine + Hydrogen sulfide <=> L-Cysteine + Acetate (R00897, EC 2.5.1.47). Catalysed by cysteine synthase: cysK (NY023_20620).
* L-Glutamate + L-Cysteine => gamma-L-Glutamyl-L-cysteine. ATP + L-Glutamate + L-Cysteine <=> ADP + Orthophosphate + gamma-L-Glutamyl-L-cysteine (R00894, EC 6.3.2.2). Catalysed by glutamate---cysteine ligase: gshA (NY023_01165).
* Acetyl-CoA <=> Malonyl-CoA. ATP + Acetyl-CoA + HCO3- <=> ADP + Orthophosphate + Malonyl-CoA (R00742, EC 6.4.1.2). Catalysed by acetyl-CoA carboxylase, biotin carboxylase subunit: accC (NY023_02840); acetyl-CoA carboxylase carboxyl transferase subunit beta: accD (NY023_08250).
* Propanoyl-CoA + Acetyl-CoA <=> 2-Methylacetoacetyl-CoA. Propanoyl-CoA + Acetyl-CoA <=> CoA + 2-Methylacetoacetyl-CoA (R00927, EC 2.3.1.16). Catalysed by acetyl-CoA acyltransferase: fadA.
* 4-Hydroxybenzoyl-CoA <=> 4-Hydroxybenzoate. 4-Hydroxybenzoyl-CoA + H2O <=> 4-Hydroxybenzoate + CoA (R01301, EC 3.1.2.23). Catalysed by 4-hydroxybenzoyl-CoA thioesterase: ybgC (NY023_20990).
* Pyruvate <=> Phosphoenolpyruvate. ATP + Pyruvate <=> ADP + Phosphoenolpyruvate (R00200, EC 2.7.1.40). Catalysed by pyruvate kinase: pyk (NY023_19450), pyk (NY023_22540).
* Pyruvate <=> Acetyl-CoA. Pyruvate + CoA + NAD+ <=> Acetyl-CoA + CO2 + NADH + H+ (R00209, EC 1.2.1.104). Catalysed by pyruvate dehydrogenase E1 component: aceE (NY023_01695); dihydrolipoyl dehydrogenase: lpdA.
* 4-Coumarate <=> 4-Hydroxystyrene. 4-Coumarate <=> 4-Hydroxystyrene + CO2 (R02952, EC 4.1.1.102). Catalysed by flavin prenyltransferase: ubiX.
* Sinapyl alcohol <=> Syringyl lignin (R03919, EC 1.11.1.21). Catalysed by catalase-peroxidase: katG (NY023_16580).
* L-Tyrosine <=> 3-(4-Hydroxyphenyl)pyruvate. L-Tyrosine + 2-Oxoglutarate <=> 3-(4-Hydroxyphenyl)pyruvate + L-Glutamate (R00734, EC 2.6.1.9). Catalysed by histidinol-phosphate aminotransferase: hisC.
* Coniferyl alcohol <=> Guaiacyl lignin (R02596, EC 1.11.1.21). Catalysed by catalase-peroxidase: katG.
* 4-Coumaryl alcohol <=> p-Hydroxyphenyl lignin (R04007, EC 1.11.1.21). Catalysed by catalase-peroxidase: katG.
* Menaquinone <=> Menaquinol. Menaquinone + H+ + NADH <=> Menaquinol + NAD+ (R02964, EC 1.6.5.2). Catalysed by NAD(P)H dehydrogenase (quinone): wrbA (NY023_06700).
* Phylloquinol <=> Phylloquinone. Phylloquinone + NADH + H+ <=> Phylloquinol + NAD+ (R03816, EC 1.6.5.2). Catalysed by NAD(P)H dehydrogenase (quinone): wrbA.
* L-Valine <=> 3-Methyl-2-oxobutanoic acid. L-Valine + H2O + NAD+ <=> 3-Methyl-2-oxobutanoic acid + Ammonia + NADH + H+ (R01434, EC 1.4.1.9). Catalysed by leucine dehydrogenase: NY023_23290.
* L-Isoleucine <=> (S)-3-Methyl-2-oxopentanoic acid. L-Isoleucine + NAD+ + H2O <=> (S)-3-Methyl-2-oxopentanoic acid + Ammonia + NADH + H+ (R02196, EC 1.4.1.9). Catalysed by leucine dehydrogenase: NY023_23290.
* 2-Oxoglutarate <=> Succinyl-CoA. 2-Oxoglutarate + CoA + NAD+ <=> Succinyl-CoA + CO2 + NADH + H+ (R08549, EC 1.2.1.105). Catalysed by dihydrolipoyl dehydrogenase: lpdA; 2-oxoglutarate dehydrogenase E2 component (dihydrolipoamide succinyltransferase): odhB (NY023_18840).
* L-Glutamate <=> 2-Oxoglutarate. 2 L-Glutamate + NADP+ <=> L-Glutamine + 2-Oxoglutarate + NADPH + H+ (R00114, EC 1.4.1.13). Catalysed by glutamate synthase (NADPH) large chain: gltB (NY023_25770).
* L-Glutamate <=> L-Glutamyl 5-phosphate. ATP + L-Glutamate <=> ADP + L-Glutamyl 5-phosphate (R00239, EC 2.7.2.11). Catalysed by glutamate 5-kinase: proB (NY023_03530).
* L-Glutamate <=> N-Acetyl-L-glutamate. Acetyl-CoA + L-Glutamate <=> CoA + N-Acetyl-L-glutamate (R00259, EC 2.3.1.1). Catalysed by amino-acid N-acetyltransferase: argA (NY023_26365).
* N-Acetyl-L-glutamate <=> N-Acetyl-L-glutamate 5-phosphate. ATP + N-Acetyl-L-glutamate <=> ADP + N-Acetyl-L-glutamate 5-phosphate (R02649, EC 2.7.2.8). Catalysed by acetylglutamate kinase: argB (NY023_26875).
* Uroporphyrinogen I <=> Coproporphyrinogen I. Uroporphyrinogen I <=> Coproporphyrinogen I + 4 CO2 (R04972, EC 4.1.1.37). Catalysed by uroporphyrinogen decarboxylase: hemE.
* Heme <=> Heme O. Heme + H2O + trans,trans-Farnesyl diphosphate <=> Heme O + Diphosphate (R07411, EC 2.5.1.141). Catalysed by heme o synthase: cyoE (NY023_00325), cyoE (NY023_04460).
* L-Serine <=> Pyruvate. L-Serine <=> Pyruvate + Ammonia (R00220, EC 4.3.1.19). Catalysed by threonine dehydratase: eutB (NY023_03680), ilvA (NY023_15325), ilvA (NY023_26150).
* L-Serine <=> O-Phospho-L-serine. O-Phospho-L-serine + H2O <=> L-Serine + Orthophosphate (R00582, EC 3.1.3.3). Catalysed by phosphoserine phosphatase: serB (NY023_24905).
* O-Phospho-L-serine <=> 3-Phosphonooxypyruvate. O-Phospho-L-serine + 2-Oxoglutarate <=> 3-Phosphonooxypyruvate + L-Glutamate (R04173, EC 2.6.1.52). Catalysed by phosphoserine aminotransferase: serC (NY023_07285).
* L-Homocysteine <=> L-Methionine. 5-Methyltetrahydropteroyltri-L-glutamate + L-Homocysteine <=> Tetrahydropteroyltri-L-glutamate + L-Methionine (R04405, EC 2.1.1.14). Catalysed by 5-methyltetrahydropteroyltriglutamate--homocysteine methyltransferase: metE (NY023_23420).
* Ammonia <=> L-Glutamine. L-Glutamine + H2O <=> L-Glutamate + Ammonia (R00256, EC 3.5.1.2, 6.3.5.5). Catalysed by glutaminase: glsB (NY023_10675); carbamoyl-phosphate synthase large subunit: carB; carbamoyl-phosphate synthase small subunit: carA.
* L-Proline <=> (S)-1-Pyrroline-5-carboxylate. L-Proline + Quinone <=> (S)-1-Pyrroline-5-carboxylate + Hydroquinone (R01253, EC 1.5.5.2). Catalysed by RHH-type transcriptional regulator, proline utilization regulon repressor / proline dehydrogenase / delta 1-pyrroline-5-carboxylate dehydrogenase: putA (NY023_25110).
* ATP + Glycerol <=> ADP + sn-Glycerol 3-phosphate (R00847, EC 2.7.1.30). Catalysed by glycerol kinase: glpK (NY023_21970).
* CDP-diacylglycerol <=> Phosphatidylserine. CDP-diacylglycerol + L-Serine <=> CMP + Phosphatidylserine (R01800, EC 2.7.8.8). Catalysed by CDP-diacylglycerol---serine O-phosphatidyltransferase: pssA (NY023_16575).
* Phosphatidylserine <=> Phosphatidylethanolamine. Phosphatidylserine <=> Phosphatidylethanolamine + CO2 (R02055, EC 4.1.1.65). Catalysed by phosphatidylserine decarboxylase: asd (NY023_24900).
* ADP <=> ATP. ATP + NDP <=> ADP + Nucleoside triphosphate (R00331, EC 2.7.4.6). Catalysed by nucleoside-diphosphate kinase: ndk (NY023_04700).
* N-Acetyl-L-glutamate 5-semialdehyde <=> N-Acetyl-L-glutamate 5-phosphate. N-Acetyl-L-glutamate 5-semialdehyde + Orthophosphate + NADP+ <=> N-Acetyl-L-glutamate 5-phosphate + NADPH + H+ (R03443, EC 1.2.1.38). Catalysed by N-acetyl-gamma-glutamyl-phosphate reductase: argC (NY023_02175), argC (NY023_16350).
* sn-Glycerol 3-phosphate <=> Glycerone phosphate. sn-Glycerol 3-phosphate + FAD <=> Glycerone phosphate + FADH2 (R00848, EC 1.1.5.3). Catalysed by glycerol-3-phosphate dehydrogenase: glpD (NY023_21980).
* sn-Glycerol 3-phosphate <=> 1-Acyl-sn-glycerol 3-phosphate. sn-Glycerol 3-phosphate + Acyl-CoA <=> 1-Acyl-sn-glycerol 3-phosphate + CoA (R00851, EC 2.3.1.15). Catalysed by glycerol-3-phosphate O-acyltransferase: plsB (NY023_06020).
* 2-Polyprenyl-6-methoxyphenol <=> 2-Polyprenyl-6-methoxy-1,4-benzoquinone. 2-Polyprenyl-6-methoxyphenol + Oxygen <=> 2-Polyprenyl-6-methoxy-1,4-benzoquinone + H2O (R08773, EC 1.14.13.-). Catalysed by 2-octaprenyl-6-methoxyphenol hydroxylase: ubiH.
* D-Glyceraldehyde 3-phosphate <=> Glycerone phosphate (R01015, EC 5.3.1.1). Catalysed by triosephosphate isomerase (TIM): tpiA (NY023_23930).
* D-Ribose 5-phosphate <=> D-Ribulose 5-phosphate (R01056, EC 5.3.1.6). Catalysed by ribose 5-phosphate isomerase A: rpiA (NY023_26155).
* 2-Oxoadipate <=> Glutaryl-CoA. 2-Oxoadipate + CoA + NAD+ <=> Glutaryl-CoA + CO2 + NADH + H+ (R01933, EC 1.2.1.-). Catalysed by dihydrolipoyl dehydrogenase: lpdA; 2-oxoglutarate dehydrogenase E2 component (dihydrolipoamide succinyltransferase): odhB.
* L-Arginine <=> L-Citrulline. L-Arginine + H2O <=> L-Citrulline + Ammonia (R00552, EC 3.5.3.6). Catalysed by arginine deiminase: arcA (NY023_05260).
* Agmatine <=> Putrescine. Agmatine + H2O <=> Putrescine + Urea (R01157, EC 3.5.3.11). Catalysed by agmatinase: speB (NY023_09445).
* Agmatine <=> N-Carbamoylputrescine. Agmatine + H2O <=> N-Carbamoylputrescine + Ammonia (R01416, EC 3.5.3.12). Catalysed by agmatine deiminase: aguA (NY023_01280).
* D-Glucose 1-phosphate <=> alpha-D-Glucose 6-phosphate (R00959, EC 5.4.2.2). Catalysed by phosphoglucomutase: pgm (NY023_16085).
* alpha-D-Glucose 6-phosphate <=> beta-D-Glucose 6-phosphate (R02739, EC 5.3.1.9). Catalysed by glucose-6-phosphate isomerase: pgi (NY023_07505).
* beta-D-Glucose 6-phosphate <=> D-Glucono-1,5-lactone 6-phosphate. beta-D-Glucose 6-phosphate + NADP+ <=> D-Glucono-1,5-lactone 6-phosphate + NADPH + H+ (R02736, EC 1.1.1.363, 1.1.1.49). Catalysed by glucose-6-phosphate 1-dehydrogenase: zwf (NY023_05370), zwf (NY023_18130), zwf (NY023_27180).
* D-Glucono-1,5-lactone 6-phosphate <=> 6-Phospho-D-gluconate. D-Glucono-1,5-lactone 6-phosphate + H2O <=> 6-Phospho-D-gluconate (R02035, EC 3.1.1.31). Catalysed by 6-phosphogluconolactonase: pgl (NY023_05375).
* 6-Phospho-D-gluconate <=> D-Ribulose 5-phosphate. 6-Phospho-D-gluconate + NADP+ <=> D-Ribulose 5-phosphate + CO2 + NADPH + H+ (R01528, EC 1.1.1.44). Catalysed by 6-phosphogluconate dehydrogenase: gnd (NY023_18135).
* 6-Phospho-D-gluconate <=> D-Ribulose 5-phosphate. 6-Phospho-D-gluconate + NAD+ <=> D-Ribulose 5-phosphate + CO2 + NADH + H+ (R10221, EC 1.1.1.343). Catalysed by 6-phosphogluconate dehydrogenase: gnd.
* beta-D-Glucose 6-phosphate <=> D-Glucono-1,5-lactone 6-phosphate. beta-D-Glucose 6-phosphate + NAD+ <=> D-Glucono-1,5-lactone 6-phosphate + NADH + H+ (R10907, EC 1.1.1.363). Catalysed by glucose-6-phosphate 1-dehydrogenase: zwf.
* alpha-D-Glucose 6-phosphate <=> beta-D-Fructose 6-phosphate (R02740, EC 5.3.1.9). Catalysed by glucose-6-phosphate isomerase: pgi.
* alpha-D-Glucose 6-phosphate <=> D-Fructose 6-phosphate (R13199, EC 5.3.1.9). Catalysed by glucose-6-phosphate isomerase: pgi.
* D-Glucose 1-phosphate <=> D-Glucose 6-phosphate (R08639, EC 5.4.2.2). Catalysed by phosphoglucomutase: pgm.
* D-Glucose 6-phosphate <=> D-Fructose 6-phosphate (R00771, EC 5.3.1.9). Catalysed by glucose-6-phosphate isomerase: pgi.
* 1D-myo-Inositol 3-phosphate <=> myo-Inositol. 1D-myo-Inositol 3-phosphate + H2O <=> myo-Inositol + Orthophosphate (R01187, EC 3.1.3.25). Catalysed by myo-inositol-1(or 4)-monophosphatase: suhB (NY023_04645).
* Starch <=> D-Glucose 1-phosphate. Starch + Orthophosphate <=> Amylose + D-Glucose 1-phosphate (R02111, EC 2.4.1.1). Catalysed by 4-alpha-glucanotransferase: malQ (NY023_18180).
* Succinate <=> Succinyl-CoA. ATP + Succinate + CoA <=> ADP + Orthophosphate + Succinyl-CoA (R00405, EC 6.2.1.5). Catalysed by succinyl-CoA synthetase alpha subunit: sucD (NY023_18825); succinyl-CoA synthetase beta subunit: sucC (NY023_18830).
* L-Threonine <=> 2-Oxobutanoate. L-Threonine <=> 2-Oxobutanoate + Ammonia (R00996, EC 4.3.1.19). Catalysed by threonine dehydratase: eutB, ilvA.
* IMP <=> 1-(5'-Phosphoribosyl)-5-formamido-4-imidazolecarboxamide. IMP + H2O <=> 1-(5'-Phosphoribosyl)-5-formamido-4-imidazolecarboxamide (R01127, EC 3.5.4.10). Catalysed by phosphoribosylaminoimidazolecarboxamide formyltransferase / IMP cyclohydrolase: purH (NY023_24450).
* Xanthosine 5'-phosphate <=> Xanthosine. Xanthosine 5'-phosphate + H2O <=> Xanthosine + Orthophosphate (R02719, EC 3.1.3.5). Catalysed by 5'/3'-nucleotidase: surE (NY023_06235).
* L-Asparagine <=> L-Aspartate. L-Asparagine + H2O <=> L-Aspartate + Ammonia (R00485, EC 3.5.1.1). Catalysed by L-asparaginase: NY023_02530, NY023_21545.
* Sulfate <=> Adenylyl sulfate. ATP + Sulfate <=> Diphosphate + Adenylyl sulfate (R00529, EC 2.7.7.4). Catalysed by bifunctional enzyme CysN/CysC: cysN (NY023_23015); sulfate adenylyltransferase subunit 2: cysD (NY023_23020).
* Ethanol <=> Acetaldehyde. Ethanol + NADP+ <=> Acetaldehyde + NADPH + H+ (R00746, EC 1.1.1.2). Catalysed by alcohol dehydrogenase (NADP+): calA (NY023_17205).
* Ethanol <=> Acetaldehyde. Ethanol + NAD+ <=> Acetaldehyde + NADH + H+ (R00754, EC 1.1.1.1). Catalysed by S-(hydroxymethyl)glutathione dehydrogenase / alcohol dehydrogenase: NY023_06215.
* 5-Phosphoribosylamine <=> 5-Phospho-alpha-D-ribose 1-diphosphate. 5-Phosphoribosylamine + Diphosphate + L-Glutamate <=> L-Glutamine + 5-Phospho-alpha-D-ribose 1-diphosphate + H2O (R01072, EC 2.4.2.14). Catalysed by amidophosphoribosyltransferase: purF (NY023_08270).
* L-Leucine <=> 4-Methyl-2-oxopentanoate. L-Leucine + H2O + NAD+ <=> 4-Methyl-2-oxopentanoate + Ammonia + NADH + H+ (R01088, EC 1.4.1.9). Catalysed by leucine dehydrogenase: NY023_23290.
* Butanoyl-CoA <=> Crotonoyl-CoA. Butanoyl-CoA + FAD <=> FADH2 + Crotonoyl-CoA (R01175, EC 1.3.8.1). Catalysed by butyryl-CoA dehydrogenase: NY023_09550.
* (S)-3-Hydroxybutanoyl-CoA <=> Acetoacetyl-CoA. (S)-3-Hydroxybutanoyl-CoA + NAD+ <=> Acetoacetyl-CoA + NADH + H+ (R01975, EC 1.1.1.35). Catalysed by 3-hydroxyacyl-CoA dehydrogenase / enoyl-CoA hydratase / 3-hydroxybutyryl-CoA epimerase / enoyl-CoA isomerase: fadB (NY023_08880).
* (S)-3-Hydroxybutanoyl-CoA <=> Crotonoyl-CoA. (S)-3-Hydroxybutanoyl-CoA <=> Crotonoyl-CoA + H2O (R03026, EC 4.2.1.17). Catalysed by 3-hydroxyacyl-CoA dehydrogenase / enoyl-CoA hydratase / 3-hydroxybutyryl-CoA epimerase / enoyl-CoA isomerase: fadB.
* (S)-2-Methylbutanoyl-CoA <=> 2-Methylbut-2-enoyl-CoA. (S)-2-Methylbutanoyl-CoA + Acceptor <=> 2-Methylbut-2-enoyl-CoA + Reduced acceptor (R03172, EC 1.3.8.1). Catalysed by butyryl-CoA dehydrogenase: NY023_09550.
* 5'-Phosphoribosyl-N-formylglycinamide <=> 2-(Formamido)-N1-(5'-phosphoribosyl)acetamidine. ATP + 5'-Phosphoribosyl-N-formylglycinamide + L-Glutamine + H2O <=> ADP + Orthophosphate + 2-(Formamido)-N1-(5'-phosphoribosyl)acetamidine + L-Glutamate (R04463, EC 6.3.5.3). Catalysed by phosphoribosylformylglycinamidine synthase: purL (NY023_05560).
* 2-(Formamido)-N1-(5'-phosphoribosyl)acetamidine <=> Aminoimidazole ribotide. ATP + 2-(Formamido)-N1-(5'-phosphoribosyl)acetamidine <=> ADP + Orthophosphate + Aminoimidazole ribotide (R04208, EC 6.3.3.1). Catalysed by phosphoribosylformylglycinamidine cyclo-ligase: purM (NY023_06785).
* 1-(5'-Phosphoribosyl)-5-amino-4-(N-succinocarboxamide)-imidazole <=> 1-(5'-Phosphoribosyl)-5-amino-4-imidazolecarboxamide. 1-(5'-Phosphoribosyl)-5-amino-4-(N-succinocarboxamide)-imidazole <=> Fumarate + 1-(5'-Phosphoribosyl)-5-amino-4-imidazolecarboxamide (R04559, EC 4.3.2.2). Catalysed by adenylosuccinate lyase: purB (NY023_18025).
* 1-(5'-Phosphoribosyl)-5-amino-4-imidazolecarboxamide <=> 1-(5'-Phosphoribosyl)-5-formamido-4-imidazolecarboxamide. 10-Formyltetrahydrofolate + 1-(5'-Phosphoribosyl)-5-amino-4-imidazolecarboxamide <=> Tetrahydrofolate + 1-(5'-Phosphoribosyl)-5-formamido-4-imidazolecarboxamide (R04560, EC 2.1.2.3). Catalysed by phosphoribosylaminoimidazolecarboxamide formyltransferase / IMP cyclohydrolase: purH.
* (2S,3S)-3-Hydroxy-2-methylbutanoyl-CoA <=> 2-Methylacetoacetyl-CoA. (2S,3S)-3-Hydroxy-2-methylbutanoyl-CoA + NAD+ <=> 2-Methylacetoacetyl-CoA + NADH + H+ (R04203, EC 1.1.1.35). Catalysed by 3-hydroxyacyl-CoA dehydrogenase / enoyl-CoA hydratase / 3-hydroxybutyryl-CoA epimerase / enoyl-CoA isomerase: fadB.
* (2S,3S)-3-Hydroxy-2-methylbutanoyl-CoA <=> 2-Methylbut-2-enoyl-CoA. (2S,3S)-3-Hydroxy-2-methylbutanoyl-CoA <=> 2-Methylbut-2-enoyl-CoA + H2O (R04204, EC 4.2.1.17). Catalysed by 3-hydroxyacyl-CoA dehydrogenase / enoyl-CoA hydratase / 3-hydroxybutyryl-CoA epimerase / enoyl-CoA isomerase: fadB.
* Ethanol <=> Acetaldehyde. Ethanol + 2 Ferricytochrome c <=> 2 Ferrocytochrome c + Acetaldehyde + 2 H+ (R05198, EC 1.1.2.8). Catalysed by alcohol dehydrogenase (cytochrome c): exaA (NY023_11585), pedH (NY023_11610).
* 2-Octaprenyl-3-methyl-5-hydroxy-6-methoxy-1,4-benzoquinone <=> Ubiquinone-8. 2-Octaprenyl-3-methyl-5-hydroxy-6-methoxy-1,4-benzoquinone + S-Adenosyl-L-methionine <=> Ubiquinone-8 + S-Adenosyl-L-homocysteine (R05614, EC 2.1.1.64). Catalysed by 2-polyprenyl-6-hydroxyphenyl methylase / 3-demethylubiquinone-9 3-methyltransferase: ubiG.
* Enzyme N6-(dihydrolipoyl)lysine + NAD+ <=> Enzyme N6-(lipoyl)lysine + NADH + H+ (R07618, EC 1.8.1.4). Catalysed by dihydrolipoyl dehydrogenase: lpdA.

Modules complete in this genome:
* Histidine biosynthesis, PRPP => histidine (M00026)
* Glyoxylate cycle (M00012)
